Path2Models BMID000000140666: Glucosinolate biosynthesis
Organism: Kribbella flavida (strain DSM 17836 / JCM 10339 / NBRC 14399)
3 reactions and 4 genes.
The model assigns no subsystems; reactions are grouped by the KEGG pathway of their KEGG reaction, so a group may be only a fragment of its pathway. Arrows are two-way because the pipeline did not curate directions.

1. L-Valine:2-oxoglutarate aminotransferase (MNXR32586_i), EC 2.6.1.42, 2.6.1.6
   3-methyl-2-oxobutanoate + L-glutamate <=> L-valine zwitterion + 2-oxoglutarate  (intracellular)
   Genes: Kfla_3351 or Kfla_4880 or MetaCyc_GI0F_4923_MONOMER or MetaCyc_GI0F_5330_MONOMER

2. L-Isoleucine:2-oxoglutarate aminotransferase (MNXR31743_i), EC 2.6.1.42, 2.6.1.67
   2-oxoglutarate + L-isoleucine zwitterion <=> (S)-3-methyl-2-oxovalerate + L-glutamate  (intracellular)
   Genes: Kfla_3351 or Kfla_4880 or MetaCyc_GI0F_4923_MONOMER or MetaCyc_GI0F_5330_MONOMER

3. L-Leucine:2-oxoglutarate aminotransferase (MNXR31792_i), EC 2.6.1.42, 2.6.1.6, 2.6.1.67
   4-methyl-2-oxopentanoate + L-glutamate <=> L-leucine zwitterion + 2-oxoglutarate  (intracellular)
   Genes: Kfla_3351 or Kfla_4880 or MetaCyc_GI0F_4923_MONOMER or MetaCyc_GI0F_5330_MONOMER